Amino sugar and nucleotide sugar metabolism - Flavobacterium psychrophilum 950106-1/1
KEGG pathway fpq00520
Organism: Flavobacterium psychrophilum 950106-1/1 (Prokaryotes > Bacteria > Bacteroidota > Flavobacterium)
Projected from a reference pathway through KEGG orthologs, so not all of it need apply to this organism.
Class: Metabolism > Glycan biosynthesis and metabolism

[GDP-Man biosynthesis, Fru-6P => GDP-Man (module M01000, complete in this genome)]
1) D-Fructose 6-phosphate <=> D-Mannose 6-phosphate. D-Mannose 6-phosphate <=> D-Fructose 6-phosphate (R00772, EC 5.3.1.8). Catalysed by mannose-6-phosphate isomerase: IB65_08905.
2) D-Mannose 6-phosphate <=> D-Mannose 1-phosphate (R01818, EC 5.4.2.8). Catalysed by phosphomannomutase: IB65_03895.
3) D-Mannose 1-phosphate <=> GDP-mannose. GTP + D-Mannose 1-phosphate <=> Diphosphate + GDP-mannose (R00885, EC 2.7.7.13). Catalysed by mannose-1-phosphate guanylyltransferase: IB65_06535.

[UDP-MurNAc biosynthesis, Fru-6P => UDP-MurNAc (module M00995, partly present)]
1) D-Fructose 6-phosphate => D-Glucosamine 6-phosphate. L-Glutamine + D-Fructose 6-phosphate <=> L-Glutamate + D-Glucosamine 6-phosphate (R00768, EC 2.6.1.16). Catalysed by glutamine---fructose-6-phosphate transaminase (isomerizing): IB65_00495.
2) D-Glucosamine 6-phosphate <=> alpha-D-Glucosamine 1-phosphate. Reaction R02060. No gene is listed for this step.
3) alpha-D-Glucosamine 1-phosphate => N-Acetyl-alpha-D-glucosamine 1-phosphate. Reaction R05332. No gene is listed for this step.
4) N-Acetyl-alpha-D-glucosamine 1-phosphate => UDP-N-acetyl-alpha-D-glucosamine. Reaction R00416. No gene is listed for this step.
5) UDP-N-acetyl-alpha-D-glucosamine => UDP-N-acetyl-3-(1-carboxyvinyl)-D-glucosamine. Phosphoenolpyruvate + UDP-N-acetyl-alpha-D-glucosamine <=> UDP-N-acetyl-3-(1-carboxyvinyl)-D-glucosamine + Orthophosphate (R00660, EC 2.5.1.7). Catalysed by UDP-N-acetylglucosamine 1-carboxyvinyltransferase: IB65_10120.
6) UDP-N-acetyl-3-(1-carboxyvinyl)-D-glucosamine => UDP-N-acetylmuramate. UDP-N-acetylmuramate + NAD+ <=> UDP-N-acetyl-3-(1-carboxyvinyl)-D-glucosamine + NADH + H+ (R03191, EC 1.3.1.98). Catalysed by UDP-N-acetylmuramate dehydrogenase: IB65_10030. Alternatively: UDP-N-acetylmuramate + NADP+ <=> UDP-N-acetyl-3-(1-carboxyvinyl)-D-glucosamine + NADPH + H+ (R03192, EC 1.3.1.98). Catalysed by UDP-N-acetylmuramate dehydrogenase: IB65_10030.

[Further reactions]
* 1,6-Anhydro-N-acetyl-beta-muramate => N-Acetylmuramic acid 6-phosphate. ATP + 1,6-Anhydro-N-acetyl-beta-muramate + H2O <=> ADP + N-Acetylmuramic acid 6-phosphate (R12755, EC 2.7.1.170). Catalysed by anhydro-N-acetylmuramic acid kinase: IB65_09645.
* alpha-D-Glucose 6-phosphate <=> D-Glucose 1-phosphate. D-Glucose 1-phosphate <=> alpha-D-Glucose 6-phosphate (R00959, EC 5.4.2.2). Catalysed by phosphoglucomutase: IB65_05300.
* UDP-glucose => UDP-glucuronate. UDP-glucose + H2O + 2 NAD+ <=> UDP-glucuronate + 2 NADH + 2 H+ (R00286, EC 1.1.1.22). Catalysed by UDPglucose 6-dehydrogenase: IB65_06110.
* UDP-glucose <=> UDP-alpha-D-galactose (R00291, EC 5.1.3.2). Catalysed by UDP-glucose 4-epimerase: IB65_01905.
* UDP-N-acetyl-alpha-D-glucosamine <=> UDP-N-acetyl-D-galactosamine (R00418, EC 5.1.3.7). Catalysed by UDP-N-acetylglucosamine/UDP-N-acetyl-alpha-D-glucosaminouronate 4-epimerase: IB65_06120.
* N-Acetylmuramic acid 6-phosphate <=> N-Acetyl-D-glucosamine 6-phosphate. (R)-Lactate + N-Acetyl-D-glucosamine 6-phosphate <=> N-Acetylmuramic acid 6-phosphate + H2O (R08555, EC 4.2.1.126). Catalysed by N-acetylmuramic acid 6-phosphate etherase: IB65_03560.
* alpha-D-Glucose 6-phosphate <=> beta-D-Fructose 6-phosphate (R02740, EC 5.3.1.9). Catalysed by glucose-6-phosphate isomerase: pgi (IB65_00655).
* alpha-D-Glucose 6-phosphate <=> D-Fructose 6-phosphate (R13199, EC 5.3.1.9). Catalysed by glucose-6-phosphate isomerase: pgi.

[Other genes on the map]
* IB65_05910: UDP-N-acetylglucosamine 2-epimerase [K08068; EC 3.2.1.183]
* IB65_05915: polyhydroxyalkanoate synthesis repressor PhaR [K01654; EC 2.5.1.56]
* IB65_06115: UDP-N-acetyl-D-galactosamine dehydrogenase [K02474; EC 1.1.1.136, 1.1.1.-]
* IB65_01900: Pleiotropic regulatory protein [K13017; EC 2.6.1.98]
* IB65_06075: UDP-glucose 4-epimerase [K15894; EC 4.2.1.115]
* IB65_08145: GDP-D-mannose dehydratase [K01711; EC 4.2.1.47]
* IB65_08150: hypothetical protein [K22252; EC 1.1.1.135]

[Modules complete in this genome]
* GDP-Man biosynthesis, Fru-6P => GDP-Man (M01000)
